Cell wall biosynthesis in Escherichia coli O104 H4 str 11 02033 1
Subsystem of AGORA2 Escherichia coli O104 H4 str 11 02033 1, a genome-scale metabolic model of Escherichia coli O104 H4 str 11 02033 1, version 2.01. It holds 39 reactions and 36 genes.

reaction | equation | compartment | EC | gene rule | PMID
CDPEAS: R07384 | CMP + 2 proton + Plasmenylethanolamine <=> 1-Alkenyl-2-acylglycerol + CDP-ethanolamine(1-) | cytosol | - | BAE60_RS16870 or WP_000964131.1 | -
ETHAAL: Ethanolamine ammonia-lyase | Ethanolamine => Acetaldehyde + Ammonium | cytosol | 4.3.1.7 | BAE60_RS02330 or (WP_000372364.1 or BAE60_RS02325) or (WP_000423729.1 or BAE60_RS00865) | -
ETHAP: Ethanolamine phosphorylase | Ethanolamine + hydrogenphosphate => (2-Aminoethyl)phosphonate + Hydrogen peroxide | cytosol | 4.99.1.- | BAE60_RS09670 | -
G1PACT: glucosamine-1-phosphate N-acetyltransferase | Acetyl-CoA + D-Glucosamine 1-phosphate => N-Acetyl-D-glucosamine 1-phosphate + Coenzyme A + proton | cytosol | 2.3.1.157 | 1240769.3.2457_5_4.peg | -
GLNSP1: glutamine synthetase (uaaAgld) | ATP + Ammonium + Undecaprenyl-diphospho-N-acetylmuramoyl-(N-acetylglucosamine)-L-alanyl-D-glutamyl-L-lysyl-D-alanyl-D-alanine => ADP + proton + hydrogenphosphate + Undecaprenyl-diphospho-N-acetylmuramoyl-(N-acetylglucosamine)-L-alanyl-D-glutaminyl-L-lysyl-D-alanyl-D-alanine | cytosol | 6.3.1.2 | BAE60_RS12830 | -
HBCD: 3-hydroxybutyryl-CoA dehydrogenase | 3-hydroxyadipyl-CoA + Nicotinamide adenine dinucleotide => 2 proton + Nicotinamide adenine dinucleotide - reduced + 3-Oxoadipyl-CoA | cytosol | 1.1.1.157 | - | -
HDG3PACT: Hexadecanoyl(palmitoyl)-glycerol-3-phosphate O-acyltransferase | Glycerol 3-phosphate + fa6coa,Iso-C16:0 CoA Isohexadecanoyl-CoA <=> 1-hexadecanoyl-sn-glycerol 3-phosphate + Coenzyme A | cytosol | - | (BAE60_RS13805 or WP_001272796.1) or (BAE60_RS00655 and BAE60_RS05985) | -
PGAMT: phosphoglucosamine mutase | D-Glucosamine 1-phosphate <=> D-Glucosamine 6-phosphate | cytosol | 5.4.2.10 | 1240769.3.1782_3.peg | -
SGAT: Stearoyl-glycerol-3-phosphate O-acyltransferase | Glycerol 3-phosphate + Stearoyl-CoA (n-C18:0CoA) => 1-octadecanoyl-sn-glycerol 3-phosphate + Coenzyme A | cytosol | - | (BAE60_RS13805 or WP_001272796.1) or (BAE60_RS05985 and BAE60_RS00655) | -
TDG3PACT: Tetradecanoyl-CoA(myristoyl)-glycerol-3-phosphate O-acyltransferase | Glycerol 3-phosphate + Tetradecanoyl-CoA (n-C14:0CoA) <=> 1-tetradecanoyl-sn-glycerol 3-phosphate + Coenzyme A | cytosol | - | (BAE60_RS13805 or WP_001272796.1) or (BAE60_RS00655 and BAE60_RS05985) | -
TDPAGTA: dTDP-4-amino-4,6-dideoxy-D-glucose transaminase | dTDP-4-dehydro-6-deoxy-alpha-D-glucose(2-) + L-glutamate => 2-Oxoglutarate + dTDP-4-amino-4,6-dideoxy-D-galactose | cytosol | 2.6.1.59 | BAE60_RS12400 | -
TDPADGAT: dTDP-4-amino-4,6-dideoxy-D-glucose acetyltransferase | Acetyl-CoA + dTDP-4-amino-4,6-dideoxy-D-galactose => Coenzyme A + dTDP-4-acetamido-4,6-dideoxy-D-galactose + proton | cytosol | 2.3.1.210 | BAE60_RS12395 | -
TDPDRE: DTDP-4-Dehydrorhamnose 3, 5-Epimerase | dTDP-4-dehydro-6-deoxy-alpha-D-glucose(2-) => dTDP-4-dehydro-6-deoxy-L-mannose(2-) | cytosol | 5.1.3.13 | - | -
TECA5S140: myristoyl-lipoteichoic acid synthesis (n=24), linked, N-acetylglucosamine substituted | Myristoyllipoteichoic acid (n=24), linked, unsubstituted + 24 UDP-N-acetyl-alpha-D-glucosamine(2-) <=> 24 proton + Myristoyllipoteichoic acid (n=24), linked, N-acetyl-D-glucosamine + 24 UDP | cytosol | 2.7.8.- | BAE60_RS12365 | -
TECA5S160: palmitoyl-lipoteichoic acid synthesis (n=24), linked, N-acetylglucosamine substituted | Palmitoyllipoteichoic acid (n=24), linked, unsubstituted + 24 UDP-N-acetyl-alpha-D-glucosamine(2-) <=> 24 proton + Palmitoyllipoteichoic acid (n=24), linked, N-acetyl-D-glucosamine + 24 UDP | cytosol | 2.7.8.- | BAE60_RS12365 | -
TECA5S180: stearoyl-lipoteichoic acid synthesis (n=24), linked, N-acetylglucosamine substituted | Stearoyllipoteichoic acid (n=24), linked, unsubstituted + 24 UDP-N-acetyl-alpha-D-glucosamine(2-) <=> 24 proton + Stearoyllipoteichoic acid (n=24), linked, N-acetyl-D-glucosamine + 24 UDP | cytosol | 2.7.8.- | BAE60_RS12365 | -
TECA5SAI15: anteisopentadecanoyl-lipoteichoic acid synthesis (n=24), linked, N-acetylglucosamine substituted | Anteisopentadecanoyllipoteichoic acid (n=24), linked, unsubstituted + 24 UDP-N-acetyl-alpha-D-glucosamine(2-) <=> Anteisopentadecanoyllipoteichoic acid (n=24), linked, N-acetyl-D-glucosamine + 24 proton + 24 UDP | cytosol | 2.7.8.- | BAE60_RS12365 | -
TECA5SAI17: anteisoheptadecanoyl-lipoteichoic acid synthesis (n=24), linked, N-acetylglucosamine substituted | Anteisoheptadecanoyllipoteichoic acid (n=24), linked, unsubstituted + 24 UDP-N-acetyl-alpha-D-glucosamine(2-) <=> Anteisoheptadecanoyllipoteichoic acid (n=24), linked, N-acetyl-D-glucosamine + 24 proton + 24 UDP | cytosol | 2.7.8.- | BAE60_RS12365 | -
TECA5SI14: isotetradecanoyl-lipoteichoic acid synthesis (n=24), linked, N-acetylglucosamine substituted | Isotetradecanoyllipoteichoic acid (n=24), linked, unsubstituted + 24 UDP-N-acetyl-alpha-D-glucosamine(2-) <=> 24 proton + Isotetradecanoyllipoteichoic acid (n=24), linked, N-acetyl-D-glucosamine + 24 UDP | cytosol | 2.7.8.- | BAE60_RS12365 | -
TECA5SI15: isopentadecanoyl-lipoteichoic acid synthesis (n=24), linked, N-acetylglucosamine substituted | Isopentadecanoyllipoteichoic acid (n=24), linked, unsubstituted + 24 UDP-N-acetyl-alpha-D-glucosamine(2-) <=> 24 proton + Isopentadecanoyllipoteichoic acid (n=24), linked, N-acetyl-D-glucosamine + 24 UDP | cytosol | 2.7.8.- | BAE60_RS12365 | -
TECA5SI16: isohexadecanoyl-lipoteichoic acid synthesis (n=24), linked, N-acetylglucosamine substituted | Isohexadecanoyllipoteichoic acid (n=24), linked, unsubstituted + 24 UDP-N-acetyl-alpha-D-glucosamine(2-) <=> 24 proton + Isohexadecanoyllipoteichoic acid (n=24), linked, N-acetyl-D-glucosamine + 24 UDP | cytosol | 2.7.8.- | BAE60_RS12365 | -
TECA5SI17: isoheptadecanoyl-lipoteichoic acid synthesis (n=24), linked, N-acetylglucosamine substituted | Isoheptadecanoyllipoteichoic acid (n=24), linked, unsubstituted + 24 UDP-N-acetyl-alpha-D-glucosamine(2-) <=> 24 proton + Isoheptadecanoyllipoteichoic acid (n=24), linked, N-acetyl-D-glucosamine + 24 UDP | cytosol | 2.7.8.- | BAE60_RS12365 | -
UAPGR: UDP-N-acetylenolpyruvoylglucosamine reductase | proton + Nicotinamide adenine dinucleotide phosphate - reduced + UDP-N-acetyl-3-O-(1-carboxyvinyl)-D-glucosamine => Nicotinamide adenine dinucleotide phosphate + UDP-N-acetylmuramate | cytosol | 1.1.1.158 | BAE60_RS13420 or WP_001016695.1 | -
UAMAS: UDP-N-acetylmuramoyl-L-alanine synthetase | L-alanine + ATP + UDP-N-acetylmuramate => ADP + proton + hydrogenphosphate + UDP-N-acetylmuramoyl-L-alanine | cytosol | 6.3.2.8 | BAE60_RS16890 or (WP_000919231.1 or WP_000044868.1) | -
UAMAGS: UDP-N-acetylmuramoyl-L-alanyl-D-glutamate synthetase | ATP + D-Glutamate + UDP-N-acetylmuramoyl-L-alanine => ADP + proton + hydrogenphosphate + UDP-N-acetylmuramoyl-L-alanyl-D-glutamate | cytosol | 6.3.2.9 | BAE60_RS16875 | -
AMAGLL: UDP-N-acetylmuramoyl-L-alanyl-D-glutamate:L-lysine ligase | ATP + L-lysine + UDP-N-acetylmuramoyl-L-alanyl-D-glutamate <=> ADP + proton + hydrogenphosphate + UDP-N-acetylmuramoyl-L-alanyl-alpha-D-glutamyl-L-lysine | cytosol | - | BAE60_RS04720 or WP_000192748.1 | -
UAAGDS: UDP-N-acetylmuramoyl-L-alanyl-D-glutamyl-meso-2,6-diaminopimelate synthetase | meso-2,6-Diaminoheptanedioate + ATP + UDP-N-acetylmuramoyl-L-alanyl-D-glutamate => ADP + proton + hydrogenphosphate + UDP-N-acetylmuramoyl-L-alanyl-D-gamma-glutamyl-meso-2,6-diaminopimelate | cytosol | 6.3.2.13 | BAE60_RS16860 | -
UGMDDS: UDP-N-acetylmuramoyl-L-alanyl-D-glutamyl-meso-2,6-diaminopimeloyl-D-alanyl-D-alanine synthetase | D-Alanyl-D-alanine + ATP + UDP-N-acetylmuramoyl-L-alanyl-D-gamma-glutamyl-meso-2,6-diaminopimelate => ADP + proton + hydrogenphosphate + UDP-N-acetylmuramoyl-L-alanyl-D-glutamyl-meso-2,6-diaminopimeloyl-D-alanyl-D-alanine | cytosol | 6.3.2.15 | - | -
PAPPT3: phospho-N-acetylmuramoyl-pentapeptide-transferase (meso-2,6-diaminopimelate) | Undecaprenyl phosphate + UDP-N-acetylmuramoyl-L-alanyl-D-glutamyl-meso-2,6-diaminopimeloyl-D-alanyl-D-alanine => Undecaprenyl-diphospho-N-acetylmuramoyl-L-alanyl-D-glutamyl-meso-2,6-diaminopimeloyl-D-alanyl-D-alanine + UMP | cytosol | 2.7.8.13 | BAE60_RS16870 or WP_000964131.1 | -
UAGPT3: UDP-N-acetylglucosamine-N-acetylmuramyl-(pentapeptide)pyrophosphoryl-undecaprenol N-acetylglucosamine transferase | UDP-N-acetyl-alpha-D-glucosamine(2-) + Undecaprenyl-diphospho-N-acetylmuramoyl-L-alanyl-D-glutamyl-meso-2,6-diaminopimeloyl-D-alanyl-D-alanine => proton + Undecaprenyl-diphospho-N-acetylmuramoyl-(N-acetylglucosamine)-L-ala-D-glu-meso-2,6-diaminopimeloyl-D-ala-D-ala + UDP | cytosol | 2.4.1.227 | BAE60_RS16885 or WP_000016559.1 | -
GLNSP3: glutamine synthetase (uaagmda) | ATP + Ammonium + Undecaprenyl-diphospho-N-acetylmuramoyl-(N-acetylglucosamine)-L-ala-D-glu-meso-2,6-diaminopimeloyl-D-ala-D-ala => ADP + proton + hydrogenphosphate + Undecaprenyl-diphospho-N-acetylmuramoyl-(N-acetylglucosamine)-L-alanyl-D-glutaminyl-meso-2,6-diaminopimeloyl-D-alanyl-D-alanine | cytosol | 6.3.1.2 | BAE60_RS12830 | -
PEPGLY: Peptidoglycan subunit synthesis | Peptidoglycan polymer (n-1 subunits) + proton + Undecaprenyl-diphospho-N-acetylmuramoyl-(N-acetylglucosamine)-L-ala-D-glu-meso-2,6-diaminopimeloyl-D-ala-D-ala => Peptidoglycan polymer (n subunits) + Carbon dioxide + Undecaprenyl diphosphate | cytosol | - | BAE60_RS09805 or BAE60_RS17185 | -
UDCPDP: undecaprenyl-diphosphatase | Water + Undecaprenyl diphosphate => proton + hydrogenphosphate + Undecaprenyl phosphate | cytosol | 3.6.1.27 | WP_000892317.1 or BAE60_RS05975 or WP_001305111.1 | -
ACGAMT: UDP-N-acetylglucosamine:undecaprenylphosphate N-acetylglucosamine -1-phosphate transferase | UDP-N-acetyl-alpha-D-glucosamine(2-) + Undecaprenyl phosphate => UMP + Undecaprenyl diphospho N-acetyl-glucosamine | cytosol | 2.7.8.33 | BAE60_RS12365 | -
PAPPT2: phospho-N-acetylmuramoyl-pentapeptide-transferase (gamma-glutamate) | UDP-N-acetylmuramoyl-L-alanyl-gamma-D-glutamyl-L-lysyl-D-alanyl-D-alanine + Undecaprenyl phosphate => Undecaprenyl-diphospho-N-acetylmuramoyl-L-alanyl-gamma-D-glutamyl-L-lysyl-D-alanyl-D-alanine + UMP | cytosol | 2.7.8.13 | BAE60_RS16870 or WP_000964131.1 | -
UAGPT2: UDP-N-acetylglucosamine-N-acetylmuramyl-(pentapeptide)pyrophosphoryl-undecaprenol N-acetylglucosamine transferase | Undecaprenyl-diphospho-N-acetylmuramoyl-L-alanyl-gamma-D-glutamyl-L-lysyl-D-alanyl-D-alanine + UDP-N-acetyl-alpha-D-glucosamine(2-) => proton + Undecaprenyl-diphospho-N-acetylmuramoyl-(N-acetylglucosamine)-L-alanyl-gamma-D-glutamyl-L-lysyl-D-alanyl-D-alanine + UDP | cytosol | 2.4.1.227 | WP_000016559.1 or BAE60_RS16885 | -
GLNSP2: glutamine synthetase (uaaGgla) | ATP + Ammonium + Undecaprenyl-diphospho-N-acetylmuramoyl-(N-acetylglucosamine)-L-alanyl-gamma-D-glutamyl-L-lysyl-D-alanyl-D-alanine => ADP + proton + hydrogenphosphate + Undecaprenyl-diphospho-N-acetylmuramoyl-(N-acetylglucosamine)-L-alanyl-D-isoglutaminyl-L-lysyl-D-alanyl-D-alanine | cytosol | 6.3.1.2 | BAE60_RS12830 | -
UDCPDPS: Undecaprenyl diphosphate synthase | Farnesyl diphosphate + 8 Isopentenyl diphosphate => 8 Diphosphate + Undecaprenyl diphosphate | cytosol | 2.5.1.31 | BAE60_RS17300 | -
URFGTT | 2-Octaprenyl-6-methoxy-1,4-benzoquinone + S-Adenosyl-L-methionine => 2-Octaprenyl-3-methyl-6-methoxy-1,4-benzoquinone + S-Adenosyl-L-homocysteine + proton | cytosol | 2.1.1.- | 1240769.3.2554_13.peg | -

Genes: BAE60_RS12365, BAE60_RS04720, WP_000192748.1, BAE60_RS16870, WP_000964131.1, BAE60_RS02330, WP_000372364.1, BAE60_RS02325, WP_000423729.1, BAE60_RS00865, BAE60_RS09670, 1240769.3.2457_5_4.peg, BAE60_RS12830, BAE60_RS13805, WP_001272796.1, BAE60_RS00655, BAE60_RS05985, BAE60_RS09805, BAE60_RS17185, 1240769.3.1782_3.peg, BAE60_RS12395, BAE60_RS12400, BAE60_RS16860, WP_000016559.1, BAE60_RS16885, BAE60_RS16875, BAE60_RS16890, WP_000919231.1, WP_000044868.1, BAE60_RS13420, WP_001016695.1, WP_000892317.1, BAE60_RS05975, WP_001305111.1, BAE60_RS17300, 1240769.3.2554_13.peg